One subsystem of HOP92 (SysBioChalmers/EnzymeConstrained_humanModels), a genome-scale metabolic model of Homo sapiens: 16 reactions and 16 genes.

1. HMR_4657, EC 2.3.1.37
   2-amino-3-oxoadipate + H+ → 5-aminolevulinate + CO2  (mitochondria)
   Genes: ALAS1 or CPNE7
   Evidence: PMID 7592562

2. HMR_4744, EC 4.2.1.24
   2 5-aminolevulinate → H+ + 2 H2O + porphobilinogen  (cytosol)
   Genes: ALAD
   Evidence: PMID 15144063, 2394940

3. HMR_4746, EC 2.5.1.61
   H2O + 4 porphobilinogen → 4 H+ + hydroxymethylbilane + 4 NH3  (cytosol)
   Genes: HMBS
   Evidence: PMID 1418238

4. HMR_4748, EC 4.2.1.75
   hydroxymethylbilane → H2O + uroporphyrinogen III  (cytosol)
   Genes: UROS
   Evidence: PMID 3138984, 6466301, 7092213

5. HMR_4750, EC 4.1.1.37
   4 H+ + uroporphyrinogen III → 4 CO2 + coproporphyrinogen III  (cytosol)
   Genes: UROD

6. HMR_4752, EC 1.3.3.3
   coproporphyrinogen III + 2 H+ + O2 → 2 CO2 + 2 H2O + protoporphyrinogen IX  (cytosol)
   Genes: CPOX
   Evidence: PMID 11248690, 16176984, 16239244

7. HMR_4757, EC 1.3.3.4
   3 O2 + protoporphyrinogen IX → 3 H2O2 + protoporphyrin  (cytosol)
   Genes: PPOX

8. HMR 4771
   H2O + uroporphyrinogen I ⇌ hydroxymethylbilane  (cytosol)

9. HMR_4755, EC 1.3.3.4
   3 O2 + protoporphyrinogen IX → 3 H2O2 + protoporphyrin  (mitochondria)
   Genes: PPOX
   Evidence: PMID 14535846, 16621625, 9578577

10. HMR_4758, EC 4.99.1.1
   Fe2+ [mitochondria] + protoporphyrin [mitochondria] → 2 H+ [cytosol] + heme [mitochondria]
   Genes: FECH
   Evidence: PMID 11175906, 11215517, 11853551, 11947230, 1624416, 182145, 2310748, 3196293, 3702737, 406931, 6425295, 7309736, 8818224, 9712849, 9808757

11. HMR_4762, EC 4.4.1.17
   apocytochrome-C + heme → cytochrome-C  (mitochondria)
   Genes: HCCS

12. HMR_4764, EC 1.3.1.24
   biliverdin + H+ + NADH → bilirubin + NAD+  (cytosol)
   Genes: BLVRB or BLVRA

13. Uroporphyrinogen Decarboxylase, EC 4.1.1.37
   4 H+ + uroporphyrinogen I → 4 CO2 + coproporphyrinogen I  (cytosol)
   Genes: UROD
   Evidence: PMID 17360334

14. HMR_8634, EC 1.5.1.30, 1.3.1.24
   biliverdin + H+ + NADPH → bilirubin + NADP+  (cytosol)
   Genes: BLVRB or BLVRA

15. HMR_3991, EC 1.16.3.1
   4 Fe2+ + 4 H+ + O2 → 4 Fe3+ + 2 H2O  (extracellular)
   Genes: HPS3 or FXN or FTH1
   Evidence: PMID 16405854, 2154449, 9162052, 9722559

16. HMR_6395, EC 1.-.-.-
   ascorbate + 2 Fe3+ → dehydroascorbic acid + 2 Fe2+ + H+  (extracellular)
   Genes: CYBRD1

Subsystem: Porphyrin metabolism